Purine catabolism in Escherichia coli 2749250
Subsystem of AGORA2 Escherichia coli 2749250, a genome-scale metabolic model of Escherichia coli 2749250, version 2.01. It holds 17 reactions and 23 genes.

1. 5aizc decarboxylase (5AIZCDC), EC 4.1.1.21
   5-amino-1-(5-phospho-D-ribosyl)imidazole-4-carboxylate + proton => 5-amino-1-(5-phospho-D-ribosyl)imidazole + Carbon dioxide  (cytosol)
   Genes: (EC2749250_RS21245 and EC2749250_RS21250) or EC2749250_RS21250 or EC2749250_RS21245
   MetaNetX MNXR81638

2. 5-Hydroxyisourate amidohydrolase (5HISAH)
   5-Hydroxyisourate + Water <=> 5-Hydroxy-2-oxo-4-ureido-2,5-dihydro-1H-imidazole-5-carboxylate + proton  (cytosol)
   Genes: EC2749250_RS18415 or WP_024170368.1

3. Adenosine Deaminase (ADA), EC 3.5.4.4
   Adenosine + Water + proton => Inosine + Ammonium  (cytosol)
   Genes: EC2749250_RS15470 or WP_001711896.1
   Rhea 24411; KEGG R01560; MetaNetX MNXR95432

4. Purine-Nucleoside Phosphorylase (Inosine) (PUNP5), EC 2.4.2.1, 2.4.2.15
   Inosine + hydrogenphosphate <=> Hypoxanthine + alpha-D-Ribose 1-phosphate  (cytosol)
   Genes: EC2749250_RS01590 or WP_000224877.1
   Rhea 27649; KEGG R01863; MetaNetX MNXR103347

5. Purine-Nucleoside Phosphorylase (Deoxyinosine) (PUNP6), EC 2.4.2.1, 2.4.2.4
   Deoxyinosine + hydrogenphosphate <=> 2-Deoxy-D-ribose 1-phosphate + Hypoxanthine  (cytosol)
   Genes: EC2749250_RS01590 or WP_000224877.1
   Rhea 27753; KEGG R02748; MetaNetX MNXR103348

6. Purine-Nucleoside Phosphorylase (Deoxyadenosine) (PUNP2), EC 2.4.2.1
   2-deoxyadenosine + hydrogenphosphate <=> 2-Deoxy-D-ribose 1-phosphate + Adenine  (cytosol)
   Genes: EC2749250_RS01590 or WP_000224877.1
   Rhea 27745; KEGG R02557; MetaNetX MNXR103344

7. Purine-Nucleoside Phosphorylase (Deoxyguanosine) (PUNP4), EC 2.4.2.1, 2.4.2.4
   Deoxyguanosine + hydrogenphosphate <=> 2-Deoxy-D-ribose 1-phosphate + Guanine  (cytosol)
   Genes: EC2749250_RS01590 or WP_000224877.1
   Rhea 27741; KEGG R01969; MetaNetX MNXR103346

8. Guanine Deaminase (GUAD), EC 3.5.4.3
   Guanine + Water + proton => Ammonium + Xanthine  (cytosol)
   Genes: (EC2749250_RS08550 or WP_001295158.1) or (EC2749250_RS15470 or WP_001711896.1)
   Rhea 14668; KEGG R01676; MetaNetX MNXR100464

9. Xanthine phosphoribosyltransferase, reversible (XPPTr), EC 2.4.2.22, 2.4.2.8
   Diphosphate + Xanthosine 5-phosphate <=> 5-Phospho-alpha-D-ribose 1-diphosphate + Xanthine  (cytosol)
   Genes: EC2749250_RS23220 or EC2749250_RS22565 or WP_001492745.1
   MetaNetX MNXR70076

10. Xanthine:NAD+ Oxidoreductase (r0502), EC 1.17.1.4
   Water + Nicotinamide adenine dinucleotide + Xanthine => proton + Nicotinamide adenine dinucleotide - reduced + Urate  (cytosol)
   Genes: EC2749250_RS22380 or (EC2749250_RS08635 and EC2749250_RS08630 and EC2749250_RS08625)
   MetaNetX MNXR5348

11. Purine-Nucleoside Phosphorylase (Guanosine) (PUNP3), EC 2.4.2.1, 2.4.2.15
   Guanosine + hydrogenphosphate <=> Guanine + alpha-D-Ribose 1-phosphate  (cytosol)
   Genes: EC2749250_RS01590 or WP_000224877.1
   Rhea 13236; KEGG R02147; MetaNetX MNXR103345

12. Purine nucleoside:orthophosphate ribosyltransferase (PNSDOPRT)
   Nebularine + hydrogenphosphate <=> Purine + alpha-D-Ribose 1-phosphate  (cytosol)
   Genes: WP_000224877.1

13. adenosine hydrolase (ADNUC), EC 3.2.2.8
   Adenosine + Water => Adenine + D-ribose  (cytosol)
   Genes: EC2749250_RS23675 or EC2749250_RS12185
   MetaNetX MNXR68287

14. allantoinase (ALLTN), EC 3.5.2.5
   Allantoin + Water => allantoate + proton  (cytosol)
   Genes: EC2749250_RS21300
   MetaNetX MNXR81659

15. 5-Nucleotidase (IMP) (NTD11), EC 3.1.3.5, 3.1.3.99
   Water + IMP => Inosine + hydrogenphosphate  (cytosol)
   Genes: EC2749250_RS21440
   Rhea 27721; KEGG R01126; MetaNetX MNXR102030

16. ureidoglycolate dehydrogenase (URDGLYCD), EC 1.1.1.154
   Nicotinamide adenine dinucleotide + (-)-Ureidoglycolate => proton + Nicotinamide adenine dinucleotide - reduced + Oxalureate  (cytosol)
   Genes: (WP_000703894.1 or EC2749250_RS21275) or (WP_000703894.1 or EC2749250_RS21275)
   MetaNetX MNXR5296

17. (S)-urdglyc[c]:nad[c]P+ oxidoreductase (URDGLYCR), EC 1.1.1.154
   Nicotinamide adenine dinucleotide phosphate + (-)-Ureidoglycolate <=> proton + Nicotinamide adenine dinucleotide phosphate - reduced + Oxalureate  (cytosol)
   Genes: (EC2749250_RS21275 or WP_000703894.1) or (WP_000703894.1 or EC2749250_RS21275)
   MetaNetX MNXR6856

Genes: EC2749250_RS21245, EC2749250_RS21250, EC2749250_RS18415, WP_024170368.1, EC2749250_RS15470, WP_001711896.1, EC2749250_RS23675, EC2749250_RS12185, EC2749250_RS21300, EC2749250_RS08550, WP_001295158.1, EC2749250_RS21440, WP_000224877.1, EC2749250_RS01590, WP_000703894.1, EC2749250_RS21275, EC2749250_RS23220, EC2749250_RS22565, WP_001492745.1, EC2749250_RS22380, EC2749250_RS08635, EC2749250_RS08630, EC2749250_RS08625